Galactose metabolism in Ligilactobacillus ruminis DSM 20403 = NBRC 102161
Subsystem of Lactobacillus ruminis DSM 20403 = NBRC 102161 (Tjmoutinho/Lactobacillus), a genome-scale metabolic model of Ligilactobacillus ruminis DSM 20403 = NBRC 102161. It holds 13 reactions and 10 genes.
The model file names no subsystems; reactions are grouped by the subsystem or pathway that their identifiers have in BiGG, VMH, KEGG or MetaCyc, so a group may be only a fragment of its pathway.

1. UTP:D-Tagatose 6-phosphate 1-phosphotransferase (rxn02316_c), EC 2.7.1.11
   UTP + D-Tagatose 6-phosphate <-> UDP + H+ + D-Tagatose 1,6-biphosphate  (cytosol)
   Genes: 1423798_._4_._peg_._2043 or 1423798_._4_._peg_._442

2. CTP:D-Tagatose 6-phosphate 1-phosphotransferase (rxn02315_c), EC 2.7.1.11
   CTP + D-Tagatose 6-phosphate <-> H+ + CDP + D-Tagatose 1,6-biphosphate  (cytosol)
   Genes: 1423798_._4_._peg_._2043 or 1423798_._4_._peg_._442

3. ATP:D-tagatose-6-phosphate 1-phosphotransferase (rxn02314_c), EC 2.7.1.11, 2.7.1.144, 2.7.1.56
   ATP + D-Tagatose 6-phosphate <-> ADP + H+ + D-Tagatose 1,6-biphosphate  (cytosol)
   Genes: 1423798_._4_._peg_._413 or 1423798_._4_._peg_._251 or (1423798_._4_._peg_._2043 or 1423798_._4_._peg_._442) or 1423798_._4_._peg_._966

4. ITP:D-Tagatose 6-phosphate 1-phosphotransferase (rxn02317_c), EC 2.7.1.11
   ITP + D-Tagatose 6-phosphate <-> H+ + IDP + D-Tagatose 1,6-biphosphate  (cytosol)
   Genes: 1423798_._4_._peg_._2043 or 1423798_._4_._peg_._442

5. UDPglucose 4-epimerase (rxn00214_c), EC 5.1.3.2
   UDP-glucose <-> UDP-galactose  (cytosol)
   Genes: 1423798_._4_._peg_._2040

6. UDP-D-galactopyranose furanomutase (rxn00358_c), EC 5.4.99.9
   UDP-galactose <-> UDP-D-galacto-1,4-furanose  (cytosol)
   Genes: 1423798_._4_._peg_._801

7. UTP:alpha-D-galactose-1-phosphate uridylyltransferase (rxn00355_c), EC 2.7.7.10
   UTP + D-Galactose 1-phosphate <-> PPi + UDP-galactose  (cytosol)
   Genes: 1423798_._4_._peg_._965

8. a-galactosidase (stachyose) (rxn02596_c), EC 3.2.1.22
   H2O + Stachyose -> Galactose + Melitose  (cytosol)
   Genes: 1423798_._4_._peg_._1409

9. melibiose galactohydrolase (rxn00817_c), EC 3.2.1.22
   H2O + Melibiose <-> D-Glucose + Galactose  (cytosol)
   Genes: 1423798_._4_._peg_._1409

10. ATP:D-galactose 1-phosphotransferase (rxn00808_c), EC 2.7.1.6
   ATP + Galactose <-> ADP + H+ + D-Galactose 1-phosphate  (cytosol)
   Genes: 1423798_._4_._peg_._966

11. Raffinose galactohydrolase (rxn00818_c), EC 3.2.1.22
   H2O + Melitose -> Sucrose + Galactose  (cytosol)
   Genes: 1423798_._4_._peg_._1409

12. sucrose glucohydrolase (rxn00575_c), EC 3.2.1.10, 3.2.1.20, 3.2.1.48
   H2O + Sucrose -> D-Glucose + D-Fructose  (cytosol)
   Genes: 1423798_._4_._peg_._1464

13. rxn03838 (rxn03838_c), EC 3.2.1.22
   H2O + Manninotriose -> Galactose + Melibiose  (cytosol)
   Genes: 1423798_._4_._peg_._1409

Genes: 1423798_._4_._peg_._2043, 1423798_._4_._peg_._442, 1423798_._4_._peg_._413, 1423798_._4_._peg_._251, 1423798_._4_._peg_._966, 1423798_._4_._peg_._2040, 1423798_._4_._peg_._1464, 1423798_._4_._peg_._801, 1423798_._4_._peg_._1409, 1423798_._4_._peg_._965